1359162.3 (emmamglass/Bacterial_Pathogens_GENRE_Database): Exchange and demand reactions
Organism: Anaplasma phagocytophilum str. Webster
50 reactions.

Boundary reactions, extracellular, both ways: Manganese(IV) oxide; Dethiobiotin; Tetrathionate; Glycerophosphoglycerol; L-met-L-ala; L-Histidine; Na+; 3-Methyl-2-oxobutanoate; hexacosanoate; 3MOP; Ca2+; TPP; FADH2; K+; Episterol; L-Valine; Squalene 2,3-oxide; Oxidized glutathione; Mg; Co3+; methymenaquinol 7; H+; D-mannose-6-phosphate; Phosphate; L-Alanine; L-Arginine; L-Asparagine; L-Aspartate; L-Cysteine; L-Glutamine; L-Glutamate; Glycine; L-Isoleucine; L-Leucine; L-Lysine; L-Methionine; L-Phenylalanine; L-Proline; L-Serine; L-Threonine; L-Tryptophan; L-Tyrosine; D-Glucose; Co2+; Mn2+; Fe2+; Cl-; Histidine; O2.

Boundary reactions, cytosol, leaves the system: Biomass.